De Novo Triacylglycerol Biosynthesis TG(20:3(5Z,8Z,11Z)/22:0/22:1(13Z)) (SMP0067905, PW068915)

Organism: Mus musculus
Category: Metabolic

Description
A triglyceride (TG, triacylglycerol, TAG, or triacylglyceride) is an ester derived from glycerol and three fatty acids. Triglycerides are the main constituents of body fat in humans and other animals, as well as vegetable fat. They are also present in the blood to enable the bidirectional transference of adipose fat and blood glucose from the liver, and are a major component of human skin oils (Wikipedia). De novo biosynthesis of triglycerides is also known as the phosphatidic acid pathway, and it is mainly associated with the liver and adipose tissue. All membrane-localized enzymes are coloured dark green in the image. First, dihydroxyacetone phosphate (or glycerone phosphate) from glycolysis is used by the cytosolic enzyme glycerol-3-phosphate dehydrogenase [NAD(+)] to synthesize sn-glycerol 3-phosphate. Second, the mitochondrial outer membrane enzyme glycerol-3-phosphate acyltransferase esterifies an acyl-group to the sn-1 position of sn-glycerol 3-phosphate to form 1-acyl-sn-glycerol 3-phosphate (lysophosphatidic acid or LPA). The next three steps are localized to the endoplasmic reticulum membrane. The enzyme 1-acyl-sn-glycerol-3-phosphate acyltransferase converts LPA into phosphatidic acid (1,2-diacyl-sn-glycerol 3-phosphate) by esterifying an acyl-group to the sn-2 position of the glycerol backbone. Next, magnesium-dependent phosphatidate phosphatase catalyzes the conversion of phosphatidic acid into diacylglycerol. Last, the enzyme diacylglycerol O-acyltransferase synthesizes triacylglycerol from diacylglycerol and a fatty acyl-CoA.

Steps
1. NADH + Dihydroxyacetone phosphate + Hydrogen Ion => NAD + Glycerol 3-phosphate; catalyst: Glycerol-3-phosphate dehydrogenase [NAD(+)], cytoplasmic (Gpd1)
2. Meadoyl-CoA + Glycerol 3-phosphate => Coenzyme A + LPA(20:3(5Z,8Z,11Z)/0:0); catalyst: Glycerol-3-phosphate acyltransferase 1, mitochondrial (Gpam)
3. Transport: LPA(20:3(5Z,8Z,11Z)/0:0) [Mitochondrial Outer Membrane] => LPA(20:3(5Z,8Z,11Z)/0:0) [Endoplasmic Reticulum Membrane]
4. Docosanoyl-CoA + LPA(20:3(5Z,8Z,11Z)/0:0) => Coenzyme A + PA(20:3(5Z,8Z,11Z)/22:0); catalyst: 1-acyl-sn-glycerol-3-phosphate acyltransferase beta (Agpat2)
5. Water + PA(20:3(5Z,8Z,11Z)/22:0) => Phosphate + DG(20:3(5Z,8Z,11Z)/22:0/0:0); catalyst: Phosphatidate phosphatase LPIN1 (Lpin1)
6. DG(20:3(5Z,8Z,11Z)/22:0/0:0) + Erucoyl-CoA => Coenzyme A + TG(20:3(5Z,8Z,11Z)/22:0/22:1(13Z)); catalyst: Diacylglycerol O-acyltransferase 1 (Dgat1)

Linked pathways
Glycolysis via Dihydroxyacetone phosphate

Proteins
Diacylglycerol O-acyltransferase 1 (Dgat1, Q9Z2A7); Glycerol-3-phosphate acyltransferase 1, mitochondrial (Gpam, Q61586); Phosphatidate phosphatase LPIN1 (Lpin1, Q91ZP3); 1-acyl-sn-glycerol-3-phosphate acyltransferase beta (Agpat2, Q8K3K7); Glycerol-3-phosphate dehydrogenase [NAD(+)], cytoplasmic (Gpd1, P13707)

Metabolites
Coenzyme A; DG(20:3(5Z,8Z,11Z)/22:0/0:0); Dihydroxyacetone phosphate; Docosanoyl-CoA; Erucoyl-CoA; Glycerol 3-phosphate; Hydrogen Ion; LPA(20:3(5Z,8Z,11Z)/0:0); Meadoyl-CoA; NAD; NADH; PA(20:3(5Z,8Z,11Z)/22:0); Phosphate; TG(20:3(5Z,8Z,11Z)/22:0/22:1(13Z)); Water